A KEGG organism pathway
Organism: Prochlorococcus marinus MIT 9215 (Prokaryotes > Bacteria > Cyanobacteriota > Prochlorococcus)
Genes are placed on KEGG's reference pathway by orthology. The organism may not use every step.

Genes:
* dnaQ (P9215_07031): possible DNA polymerase III, epsilon subunit [K02342; EC 2.7.7.7]
* dnaE (P9215_09451): DNA polymerase III, alpha subunit [K02337; EC 2.7.7.7]
* dnaX (P9215_19311): DNA polymerase, gamma and tau subunits [K02343; EC 2.7.7.7]
* holB (P9215_01461): DNA polymerase III, delta prime subunit [K02341; EC 2.7.7.7]
* holA (P9215_19201): DNA polymerase III, delta subunit [K02340; EC 2.7.7.7]
* dnaN (P9215_00001): DNA polymerase III, beta chain [K02338; EC 2.7.7.7]
* dnaB (P9215_19471): DnaB replicative helicase [K02314; EC 5.6.2.3]
* dnaG (P9215_09511): DNA primase [K02316; EC 2.7.7.101]
* ssb (P9215_18971): single-stranded DNA-binding protein [K03111]
* rnhA (P9215_02181): possible ribonuclease HI [K03469; EC 3.1.26.4]
* rnhB (P9215_17701): Ribonuclease HII and HIII [K03470; EC 3.1.26.4]
* polA (P9215_13441): DNA polymerase I [K02335; EC 2.7.7.7]

This pathway is DNA replication - Prochlorococcus marinus MIT 9215.
KEGG pathway pmh03030
Class: Genetic Information Processing > Replication and repair
